One subsystem of EMBL GEMs Citrobacter freundii CFNIH1, a genome-scale metabolic model of Citrobacter freundii CFNIH1: 13 reactions and 18 genes.
The model file names no subsystems; reactions are grouped by the subsystem or pathway that their identifiers have in BiGG, VMH, KEGG or MetaCyc, so a group may be only a fragment of its pathway.

- Nicotinamide adenine dinucleotide phosphate + D-Serine <=> 2-Aminomalonate semialdehyde + H+ + Nicotinamide adenine dinucleotide phosphate - reduced in the cytosol. D-serine dehydrogenase, encoded by WP_038640530.1.
- Nicotinamide adenine dinucleotide phosphate + L-Serine <=> 2-Aminomalonate semialdehyde + H+ + Nicotinamide adenine dinucleotide phosphate - reduced in the cytosol. L-serine dehydrogenase (EC 1.1.1.276), encoded by WP_038640530.1.
- ATP + (R)-Glycerate => D-Glycerate 2-phosphate + ADP + H+ in the cytosol. Glycerate kinase (EC 2.7.1.31), encoded by WP_038633208.1 or WP_038634116.1.
- 3-Phospho-D-glycerate + Nicotinamide adenine dinucleotide => 3-Phosphohydroxypyruvate + H+ + Nicotinamide adenine dinucleotide - reduced in the cytosol. Phosphoglycerate dehydrogenase (EC 1.1.1.95), encoded by WP_006686878.1.
- 3-Phosphohydroxypyruvate + L-Glutamate => 2-Oxoglutarate + O-Phospho-L-serine in the cytosol. Phosphoserine transaminase (EC 2.6.1.52), encoded by WP_038639304.1.
- H2O + O-Phospho-L-serine => Phosphate + L-Serine in the cytosol. Phosphoserine phosphatase (L-serine) (EC 3.1.3.3), encoded by WP_038634874.1 or WP_038637014.1.
- L-Serine + 5,6,7,8-Tetrahydrofolate <=> Glycine + H2O + 5,10-Methylenetetrahydrofolate in the cytosol. Glycine hydroxymethyltransferase, reversible (EC 2.1.2.1), encoded by WP_032939458.1.
- Acetyl-CoA + Glycine <=> L-2-Amino-3-oxobutanoate + Coenzyme A in the cytosol. Glycine C-acetyltransferase (EC 2.3.1.37), encoded by WP_038635332.1.
- L-Serine => Ammonium + Pyruvate in the cytosol. L-serine deaminase (EC 4.3.1.19), encoded by WP_038633233.1 or WP_038634099.1 or WP_038636869.1 or WP_038641271.1 or WP_038642902.1 or (WP_038633233.1 and WP_038641271.1).
- H2O + O-Phospho-L-serine => Phosphate + L-Serine in the periplasm. Phospho-L-serine phosphatase (periplasmic) (EC 3.1.3.3), encoded by WP_038636269.1.
- H2O + O2 + Sarcosine => Formaldehyde + Glycine + Hydrogen peroxide in the cytosol. Sarcosine oxidase (EC 1.5.3.1), encoded by WP_038639666.1.
- D-Serine => Ammonium + Pyruvate in the cytosol. D-serine deaminase (EC 4.3.1.18), encoded by WP_038635695.1.
- Nicotinamide adenine dinucleotide + L-Threonine => L-2-Amino-3-oxobutanoate + H+ + Nicotinamide adenine dinucleotide - reduced in the cytosol. L-threonine dehydrogenase (EC 1.1.1.103), encoded by WP_038635329.1.

Genes: WP_038640530.1, WP_032939458.1, WP_038635332.1, WP_038633208.1, WP_038634116.1, WP_006686878.1, WP_038639304.1, WP_038634874.1, WP_038637014.1, WP_038636269.1, WP_038639666.1, WP_038635695.1, WP_038633233.1, WP_038634099.1, WP_038636869.1, WP_038641271.1, WP_038642902.1, WP_038635329.1

Subsystem: Glycine and Serine Metabolism